Ralstonia solanacearum (kerima01/FluxAnalysis_Ralstonia): NAD salvage pathway
Organism: Ralstonia solanacearum
8 reactions and 8 genes.

- Maleate <=> Fumarate in the cytoplasm. Maleate cis trans isomerase (EC 5.2.1.1), encoded by RSc1822.
- H2O + NAD+ => proton H + ADPribose + Nicotinamide in the cytoplasm. NAD_nucleosidase (EC 3.2.2.5, 3.2.2.6, 3.5.1.-), encoded by NoAssignment.
- H2O + ADPribose => alpha D Ribose 5 phosphate + 2 proton H + AMP in the cytoplasm. ADPribose_diphosphatase (EC 3.6.1.13), encoded by RSc2047 or RSc1618.
- 5 Phospho alpha D ribose 1 diphosphate + proton H + Nicotinate => Nicotinate D ribonucleotide + Diphosphate in the cytoplasm. NAPRTase rev, encoded by RSc1031.
- H2O + Nicotinate D ribonucleotide => Phosphate + Nicotinate D ribonucleoside in the cytoplasm. 5 nucleotidase (EC 3.1.3.-, 3.1.3.5), encoded by RSc1204.
- H2O + Nicotinamide => Nicotinate + Ammonium in the cytoplasm. nicotinamidase reversible, encoded by RSc1760.
- H2O + NMN => Phosphate + N_Ribosylnicotinamide in the cytoplasm. Nicotinamide ribonucleotide phosphohydrolase, encoded by RSc1204.
- H2O + N_Ribosylnicotinamide => proton H + D_Ribose + Nicotinamide in the cytoplasm. N Ribosylnicotinamide ribohydrolase, encoded by RSc2548.